One subsystem of JX_bin_16_pep (JianfengLiu1/Biohydrogen_GEMs_iMeta), a genome-scale metabolic model of an organism or community that the file does not name: 8 reactions and 1 gene.
The model file names no subsystems; reactions are grouped by the subsystem or pathway that their identifiers have in BiGG, VMH, KEGG or MetaCyc, so a group may be only a fragment of its pathway.

1. Phosphoribosylpyrophosphate synthetase, EC 2.7.6.1
   ATP + Alpha-D-Ribose 5-phosphate <-> AMP + H+ + 5-Phospho-alpha-D-ribose 1-diphosphate  (cytosol)
   Genes: JX_bin_16_GM001063

2. ATP phosphoribosyltransferase, EC 2.4.2.17
   ATP + 5-Phospho-alpha-D-ribose 1-diphosphate -> Diphosphate + 1-(5-Phosphoribosyl)-ATP  (cytosol)

3. Phosphoribosyl-ATP pyrophosphatase, EC 3.6.1.31
   1-(5-Phosphoribosyl)-ATP + H2O -> 1-(5-Phosphoribosyl)-AMP + H+ + Diphosphate  (cytosol)

4. Phosphoribosyl-AMP cyclohydrolase, EC 3.5.4.19
   H2O + 1-(5-Phosphoribosyl)-AMP -> 1-(5-Phosphoribosyl)-5-[(5-phosphoribosylamino)methylideneamino]imidazole-4-carboxamide  (cytosol)

5. 1-(5-phosphoribosyl)-5-[(5-phosphoribosylamino)methylideneamino)imidazole-4-carboxamide isomerase, EC 5.3.1.16
   1-(5-Phosphoribosyl)-5-[(5-phosphoribosylamino)methylideneamino]imidazole-4-carboxamide <-> 5-[(5-phospho-1-deoxyribulos-1-ylamino)methylideneamino]-1-(5-phosphoribosyl)imidazole-4-carboxamide  (cytosol)

6. Imidazoleglycerol-phosphate dehydratase, EC 4.2.1.19
   D-erythro-1-(Imidazol-4-yl)glycerol 3-phosphate -> 3-(Imidazol-4-yl)-2-oxopropyl phosphate + H2O  (cytosol)

7. Allantoate amidinohydrolase  reversible, EC 3.5.3.4
   Allantoate + H2O <-> (-)-Ureidoglycolate + Urea  (cytosol)

8. Histidinol dehydrogenase, cytosol, EC 1.1.1.23
   H2O + L-Histidinol + 2 NAD+ -> 4 H+ + L-Histidine + 2 NADH  (cytosol)

Subsystem: Histidine metabolism